AGORA2 Streptococcus nov ERR2221358: Tryptophan metabolism
Organism: Streptococcus nov ERR2221358
8 reactions and 8 genes.

1. anthranilate synthase, EC 4.1.3.27
   chorismate + L-glutamine -> anthranilate + L-glutamate + H+ + Pyruvate  (cytosol)
   Genes: ERR2221358.contigs.RAST.CDS.695 and ERR2221358.contigs.RAST.CDS.694

2. anthranilate phosphoribosyltransferase, EC 2.4.2.18
   anthranilate + 5-Phospho-alpha-D-ribose 1-diphosphate -> Diphosphate + N-(5-Phospho-D-ribosyl)anthranilate  (cytosol)
   Genes: ERR2221358.contigs.RAST.CDS.693

3. phosphoribosylanthranilate isomerase, EC 5.3.1.24
   N-(5-Phospho-D-ribosyl)anthranilate <-> 1-(2-Carboxyphenylamino)-1-deoxy-D-ribulose 5-phosphate  (cytosol)
   Genes: ERR2221358.contigs.RAST.CDS.691

4. indole-3-glycerol-phosphate synthase, EC 4.1.1.48
   1-(2-Carboxyphenylamino)-1-deoxy-D-ribulose 5-phosphate + H+ -> C-(3-Indolyl)-glycerol 3-phosphate + CO2 + H2O  (cytosol)
   Genes: ERR2221358.contigs.RAST.CDS.692

5. tryptophan synthase (indoleglycerol phosphate), EC 4.2.1.20
   C-(3-Indolyl)-glycerol 3-phosphate + L-serine -> Glyceraldehyde 3-phosphate + H2O + L-tryptophan  (cytosol)
   Genes: (ERR2221358.contigs.RAST.CDS.108 or ERR2221358.contigs.RAST.CDS.690) and ERR2221358.contigs.RAST.CDS.689

6. (1S,2R)-1-C-(indol-3-yl)glycerol 3-phosphate, EC 4.2.1.20
   C-(3-Indolyl)-glycerol 3-phosphate <-> Glyceraldehyde 3-phosphate + Indole  (cytosol)
   Genes: ERR2221358.contigs.RAST.CDS.689 and (ERR2221358.contigs.RAST.CDS.690 or ERR2221358.contigs.RAST.CDS.108)

7. tryptophan synthase (indole), EC 4.2.1.122, 4.2.1.20
   Indole + L-serine -> H2O + L-tryptophan  (cytosol)
   Genes: (ERR2221358.contigs.RAST.CDS.690 or ERR2221358.contigs.RAST.CDS.108) and ERR2221358.contigs.RAST.CDS.689

8. anthranilate synthase 2, EC 4.1.3.27
   chorismate + Ammonium -> anthranilate + H2O + H+ + Pyruvate  (cytosol)
   Genes: ERR2221358.contigs.RAST.CDS.695 and ERR2221358.contigs.RAST.CDS.694